A KEGG organism pathway
Organism: Ilumatobacter coccineus (Prokaryotes > Bacteria > Actinomycetota > Ilumatobacter)
Derived from the reference map by orthology, which does not show that the pathway is active here.
Only part of this genome's gene assignments is listed here.

Reactions
* 4-Methylbenzyl alcohol => p-Tolualdehyde. 4-Methylbenzyl alcohol + NAD+ <=> p-Tolualdehyde + NADH + H+ (R05282, EC 1.1.1.90). Catalysed by aryl-alcohol dehydrogenase: YM304_31500.
* 2-Methylbenzyl alcohol => 2-Methylbenzaldehyde. 2-Methylbenzyl alcohol + NAD+ <=> 2-Methylbenzaldehyde + NADH + H+ (R05348, EC 1.1.1.90). Catalysed by aryl-alcohol dehydrogenase: YM304_31500.
* 3-Methylbenzyl alcohol => 3-Methylbenzaldehyde. 3-Methylbenzyl alcohol + NAD+ <=> 3-Methylbenzaldehyde + NADH + H+ (R05347, EC 1.1.1.90). Catalysed by aryl-alcohol dehydrogenase: YM304_31500.
* 2-Oxo-2,3-dihydrofuran-5-acetate => 3-Oxoadipate. 2-Oxo-2,3-dihydrofuran-5-acetate + H2O <=> 3-Oxoadipate (R02991, EC 3.1.1.24). Catalysed by 3-oxoadipate enol-lactonase: YM304_01660.
* Benzyl alcohol => Benzaldehyde. Benzyl alcohol + NAD+ <=> Benzaldehyde + NADH + H+ (R01763, EC 1.1.1.90). Catalysed by aryl-alcohol dehydrogenase: YM304_31500.
* epsilon-Caprolactone => 6-Hydroxyhexanoic acid. epsilon-Caprolactone + H2O <=> 6-Hydroxyhexanoic acid (R03751, EC 3.1.1.17). Catalysed by gluconolactonase: YM304_16460.

This pathway is Degradation of aromatic compounds - Ilumatobacter coccineus.
KEGG pathway aym01220
Class: Pathway map
